Phenylalanine, tyrosine and tryptophan biosynthesis - Rhodococcus sp. PBTS 1
KEGG pathway rhu00400
Organism: Rhodococcus sp. PBTS 1 (Prokaryotes > Bacteria > Actinomycetota > Rhodococcus)
The steps and any description are KEGG's general ones. This genome's genes are matched to them by orthology.
Class: Metabolism > Amino acid metabolism

Shikimate pathway, phosphoenolpyruvate + erythrose-4P => chorismate (module M00022, complete in this genome)
1. Phosphoenolpyruvate + D-Erythrose 4-phosphate => 2-Dehydro-3-deoxy-D-arabino-heptonate 7-phosphate. Phosphoenolpyruvate + D-Erythrose 4-phosphate + H2O <=> 2-Dehydro-3-deoxy-D-arabino-heptonate 7-phosphate + Orthophosphate (R01826, EC 2.5.1.54). Catalysed by 3-deoxy-7-phosphoheptulonate synthase: aroG_1 (A3Q40_01192), aroG_2 (A3Q40_02763).
2. 2-Dehydro-3-deoxy-D-arabino-heptonate 7-phosphate => 3-Dehydroquinate. 2-Dehydro-3-deoxy-D-arabino-heptonate 7-phosphate <=> 3-Dehydroquinate + Orthophosphate (R03083, EC 4.2.3.4). Catalysed by 3-dehydroquinate synthase: aroB_1 (A3Q40_01606).
3. 3-Dehydroquinate <=> 3-Dehydroshikimate. 3-Dehydroquinate <=> 3-Dehydroshikimate + H2O (R03084, EC 4.2.1.10). Catalysed by 3-dehydroquinate dehydratase II: aroQ (A3Q40_00377).
4. 3-Dehydroshikimate <=> Shikimate. Reaction R02413. No gene is listed for this step.
5. Shikimate => Shikimate 3-phosphate. ATP + Shikimate <=> ADP + Shikimate 3-phosphate (R02412, EC 2.7.1.71). Catalysed by shikimate kinase: aroK (A3Q40_01605).
6. Shikimate 3-phosphate <=> 5-O-(1-Carboxyvinyl)-3-phosphoshikimate. Phosphoenolpyruvate + Shikimate 3-phosphate <=> Orthophosphate + 5-O-(1-Carboxyvinyl)-3-phosphoshikimate (R03460, EC 2.5.1.19). Catalysed by 3-phosphoshikimate 1-carboxyvinyltransferase: aroA (A3Q40_02010).
7. 5-O-(1-Carboxyvinyl)-3-phosphoshikimate => Chorismate. 5-O-(1-Carboxyvinyl)-3-phosphoshikimate <=> Chorismate + Orthophosphate (R01714, EC 4.2.3.5). Catalysed by chorismate synthase: aroC (A3Q40_01604).

Tryptophan biosynthesis, chorismate => tryptophan (module M00023, partly present)
1. Chorismate => Anthranilate. Chorismate + Ammonia <=> Anthranilate + Pyruvate + H2O (R00985, EC 4.1.3.27). Catalysed by anthranilate synthase component I: trpE (A3Q40_01914). Alternatively: Chorismate + L-Glutamine <=> Anthranilate + Pyruvate + L-Glutamate (R00986, EC 4.1.3.27). Catalysed by anthranilate synthase component I: trpE.
2. Anthranilate <=> N-(5-Phospho-D-ribosyl)anthranilate. N-(5-Phospho-D-ribosyl)anthranilate + Diphosphate <=> Anthranilate + 5-Phospho-alpha-D-ribose 1-diphosphate (R01073, EC 2.4.2.18). Catalysed by anthranilate phosphoribosyltransferase: trpD (A3Q40_01175).
3. N-(5-Phospho-D-ribosyl)anthranilate <=> 1-(2-Carboxyphenylamino)-1-deoxy-D-ribulose 5-phosphate (R03509, EC 5.3.1.24). Catalysed by phosphoribosyl isomerase A: priA_2 (A3Q40_01919).
4. 1-(2-Carboxyphenylamino)-1-deoxy-D-ribulose 5-phosphate <=> Indoleglycerol phosphate. 1-(2-Carboxyphenylamino)-1-deoxy-D-ribulose 5-phosphate <=> Indoleglycerol phosphate + CO2 + H2O (R03508, EC 4.1.1.48). Catalysed by indole-3-glycerol phosphate synthase: trpC (A3Q40_01912).
5. Indoleglycerol phosphate <=> L-Tryptophan. L-Serine + Indoleglycerol phosphate <=> L-Tryptophan + D-Glyceraldehyde 3-phosphate + H2O (R02722, EC 4.2.1.20). Catalysed by tryptophan synthase alpha chain: trpA (A3Q40_01910); tryptophan synthase beta chain: trpB (A3Q40_01911).

Phenylalanine biosynthesis, chorismate => phenylpyruvate => phenylalanine (module M00024, partly present)
1. Chorismate <=> Prephenate (R01715, EC 5.4.99.5). Catalysed by chorismate mutase: A3Q40_02637.
2. Prephenate => Phenylpyruvate. Prephenate <=> Phenylpyruvate + H2O + CO2 (R01373, EC 4.2.1.51). Catalysed by prephenate dehydratase: pheA (A3Q40_03673).
3. Phenylpyruvate <=> L-Phenylalanine. L-Phenylalanine + 2-Oxoglutarate <=> Phenylpyruvate + L-Glutamate (R00694, EC 2.6.1.9). Catalysed by histidinol-phosphate aminotransferase: hisC (A3Q40_01922), A3Q40_01127, pat (A3Q40_03608).

Tyrosine biosynthesis, chorismate => HPP => tyrosine (module M00025, partly present)
1. Chorismate <=> Prephenate. Reaction R01715 (A3Q40_02637), as in step 1 of module M00024.
2. Prephenate <=> 3-(4-Hydroxyphenyl)pyruvate. Prephenate + NAD+ <=> 3-(4-Hydroxyphenyl)pyruvate + CO2 + NADH + H+ (R01728, EC 1.3.1.12). Catalysed by prephenate dehydrogenase: tyrA_2 (A3Q40_03573).
3. 3-(4-Hydroxyphenyl)pyruvate <=> L-Tyrosine. L-Tyrosine + 2-Oxoglutarate <=> 3-(4-Hydroxyphenyl)pyruvate + L-Glutamate (R00734, EC 2.6.1.9). Catalysed by histidinol-phosphate aminotransferase: hisC, A3Q40_01127, pat.

Further reactions
* L-Arogenate => L-Phenylalanine. L-Arogenate <=> L-Phenylalanine + H2O + CO2 (R00691, EC 4.2.1.51). Catalysed by prephenate dehydratase: pheA.
* Indoleglycerol phosphate <=> Indole. Indoleglycerol phosphate <=> Indole + D-Glyceraldehyde 3-phosphate (R02340, EC 4.2.1.20). Catalysed by tryptophan synthase alpha chain: trpA; tryptophan synthase beta chain: trpB.
* Indole => L-Tryptophan. L-Serine + Indole <=> L-Tryptophan + H2O (R00674, EC 4.2.1.20). Catalysed by tryptophan synthase alpha chain: trpA; tryptophan synthase beta chain: trpB.

Modules complete in this genome
* Shikimate pathway, phosphoenolpyruvate + erythrose-4P => chorismate (M00022)
